SRR9220240.asm1 (Gibbons-Lab/2021_microbiome_course_data): Alternate Carbon and Nitrogen source, Nucleotide Metabolism
Organism: an organism or community that the file does not name
5 reactions and 3 genes.
The model file names no subsystems; reactions are grouped by the subsystem or pathway that their identifiers have in BiGG, VMH, KEGG or MetaCyc, so a group may be only a fragment of its pathway.

1. Beta ureidopropionase
   3-Ureidoisobutyrate + H2O + 2 H+ => L-3-Amino-isobutanoate + CO2 + Ammonium  (cytosol)
   Genes: k141_1611_1

2. Urate oxidase, EC 1.7.3.3
   H2O + O2 + Urate => 5-Hydroxyisourate + Hydrogen peroxide + H+  (cytosol)
   Genes: k141_7_26

3. Hydroxyisourate hydrolase, EC 3.5.2.17
   5-Hydroxyisourate + H2O <=> 5-Hydroxy-2-oxo-4-ureido-2,5-dihydro-1H-imidazole-5-carboxylate  (cytosol)
   Genes: k141_505_9

4. 2 oxo 4 hydroxy 4 carboxy 5 ureidoimidazoline decarboxylase  alltn R producing
   5-Hydroxy-2-oxo-4-ureido-2,5-dihydro-1H-imidazole-5-carboxylate + H+ => Allantoin + CO2  (cytosol)
   Genes: none (spontaneous)

5. Allantoin racemase
   Allantoin (alltn__R_c) <=> Allantoin (alltn_c)  (cytosol)

Genes: k141_1611_1, k141_505_9, k141_7_26